One subsystem of Path2Models BMID000000142027, a genome-scale metabolic model of Marinitoga piezophila (strain DSM 14283 / JCM 11233 / KA3): 5 reactions and 4 genes.
The model assigns no subsystems; reactions are grouped by the KEGG pathway of their KEGG reaction, so a group may be only a fragment of its pathway. Arrows are two-way because the pipeline did not curate directions.

reaction | equation | compartment | EC | gene rule | PMID
L-tyrosine:2-oxoglutarate aminotransferase | 2-oxoglutarate + L-tyrosine zwitterion ⇌ 3-(4-hydroxyphenyl)pyruvate + L-glutamate | intracellular | 2.6.1.1, 2.6.1.5, 2.6.1.57, 2.6.1.9 | Marpi_0035 or Marpi_1929 | -
L-Tyrosine:oxygen oxidoreductase (deaminating) | H(+) + H2O + dioxygen + L-tyrosine zwitterion ⇌ H(+) + NH4(+) + 3-(4-hydroxyphenyl)pyruvate + hydrogen peroxide | intracellular | 1.4.3.2 | Marpi_0035 or Marpi_1929 | -
L-tyrosine:pyruvate aminotransferase | pyruvate + L-tyrosine zwitterion ⇌ 3-(4-hydroxyphenyl)pyruvate + L-alanine zwitterion | intracellular | 2.6.1.58 | Marpi_0035 or Marpi_1929 | -
3,4-dihydroxyphenylethyleneglycol:NAD+ oxidoreductase | 3,4-dihydroxyphenylethyleneglycol + NAD(+) ⇌ H(+) + NADH(2-) + 3,4-dihydroxymandelaldehyde | intracellular | 1.1.1.1 | MetaCyc_GI5V_465_MONOMER or MetaCyc_GI5V_1064_MONOMER | -
4-Hydroxyphenylethanol:NAD+ oxidoreductase | H(+) + NADH(2-) + (4-hydroxyphenyl)acetaldehyde ⇌ 2-(4-hydroxyphenyl)ethanol + NAD(+) | intracellular | 1.1.1.1, 1.1.1.90 | MetaCyc_GI5V_465_MONOMER or MetaCyc_GI5V_1064_MONOMER | -

Subsystem: Tyrosine metabolism